Organism: Rattus norvegicus
Category: Metabolic

Reactions and transport
1. NADH + Dihydroxyacetone phosphate + Hydrogen Ion => NAD + Glycerol 3-phosphate; catalyst: Glycerol-3-phosphate dehydrogenase [NAD(+)], cytoplasmic (Gpd1l)
2. Pentadecanoyl-CoA + Glycerol 3-phosphate => Coenzyme A + LPA(15:0/0:0); catalyst: Glycerol-3-phosphate acyltransferase 2, mitochondrial (Gpat2)
3. Transport: LPA(15:0/0:0) [Mitochondrial Outer Membrane] => LPA(15:0/0:0) [Endoplasmic Reticulum Membrane]
4. Linoleoyl-CoA + LPA(15:0/0:0) => Coenzyme A + PA(15:0/18:2(9Z,12Z)); catalyst: 1-acylglycerol-3-phosphate O-acyltransferase 1
5. Water + PA(15:0/18:2(9Z,12Z)) => DG(15:0/18:2(9Z,12Z)/0:0) + Phosphate; catalyst: Lipin 2
6. Clupanodonoyl-CoA + DG(15:0/18:2(9Z,12Z)/0:0) => Coenzyme A + TG(15:0/18:2(9Z,12Z)/22:5(7Z,10Z,13Z,16Z,19Z)); catalyst: Diacylglycerol O-acyltransferase (Dgat1)

Linked pathways
Glycolysis via Dihydroxyacetone phosphate

Proteins
Glycerol-3-phosphate dehydrogenase [NAD(+)] (Gpd1l, D3ZAP9); Glycerol-3-phosphate acyltransferase 2, mitochondrial (Gpat2, D3ZI76); 1-acylglycerol-3-phosphate O-acyltransferase 1; Lipin 2; Diacylglycerol O-acyltransferase 1 (Dgat1, Q9ERM3)

Metabolites
Clupanodonoyl-CoA; Coenzyme A; DG(15:0/18:2(9Z,12Z)/0:0); Dihydroxyacetone phosphate; Glycerol 3-phosphate; Hydrogen Ion; LPA(15:0/0:0); Linoleoyl-CoA; NAD; NADH; PA(15:0/18:2(9Z,12Z)); Pentadecanoyl-CoA; Phosphate; TG(15:0/18:2(9Z,12Z)/22:5(7Z,10Z,13Z,16Z,19Z)); Water

Summary
A triglyceride (TG, triacylglycerol, TAG, or triacylglyceride) is an ester derived from glycerol and three fatty acids. Triglycerides are the main constituents of body fat in humans and other animals, as well as vegetable fat. They are also present in the blood to enable the bidirectional transference of adipose fat and blood glucose from the liver, and are a major component of human skin oils (Wikipedia). De novo biosynthesis of triglycerides is also known as the phosphatidic acid pathway, and it is mainly associated with the liver and adipose tissue. All membrane-localized enzymes are coloured dark green in the image. First, dihydroxyacetone phosphate (or glycerone phosphate) from glycolysis is used by the cytosolic enzyme glycerol-3-phosphate dehydrogenase [NAD(+)] to synthesize sn-glycerol 3-phosphate. Second, the mitochondrial outer membrane enzyme glycerol-3-phosphate acyltransferase esterifies an acyl-group to the sn-1 position of sn-glycerol 3-phosphate to form 1-acyl-sn-glycerol 3-phosphate (lysophosphatidic acid or LPA). The next three steps are localized to the endoplasmic reticulum membrane. The enzyme 1-acyl-sn-glycerol-3-phosphate acyltransferase converts LPA into phosphatidic acid (1,2-diacyl-sn-glycerol 3-phosphate) by esterifying an acyl-group to the sn-2 position of the glycerol backbone. Next, magnesium-dependent phosphatidate phosphatase catalyzes the conversion of phosphatidic acid into diacylglycerol. Last, the enzyme diacylglycerol O-acyltransferase synthesizes triacylglycerol from diacylglycerol and a fatty acyl-CoA.

Pathway: De Novo Triacylglycerol Biosynthesis TG(15:0/18:2(9Z,12Z)/22:5(7Z,10Z,13Z,16Z,19Z)) (SMP0088920, PW089939)